Path2Models BMID000000140271: Nicotinate and nicotinamide metabolism
Organism: Ferrimonas balearica (strain DSM 9799 / CCM 4581 / PAT)
22 reactions and 25 genes.
The model assigns no subsystems; reactions are grouped by the KEGG pathway of their KEGG reaction, so a group may be only a fragment of its pathway. Arrows are two-way because the pipeline did not curate directions.

- H(+) + hydrogen peroxide + Iminoaspartate <-> dioxygen + L-aspartate(1-) in the intracellular. L-aspartate:oxygen oxidoreductase (EC 1.4.3.16), encoded by nadB or MetaCyc_GHY2_757_MONOMER.
- H(+) + H(+) + Iminoaspartate + NADPH <-> L-aspartate(1-) + NADP(+) in the intracellular. L-aspartate:NADP+ oxidoreductase (deaminating) (EC 1.4.1.21), encoded by nadB.
- H(+) + H(+) + NADH(2-) + Iminoaspartate <-> L-aspartate(1-) + NAD(+) in the intracellular. L-aspartate:NAD+ oxidoreductase (deaminating) (EC 1.4.1.21), encoded by nadB.
- H2O + ATP + deamido-NAD(2-) + L-glutamine zwitterion <-> H(+) + diphosphate(3-) + AMP + NAD(+) + L-glutamate in the intracellular. Deamido-NAD+:L-glutamine amido-ligase (AMP-forming) (EC 6.3.1.5, 6.3.5.1), encoded by FBAL_RS04090 or MetaCyc_GHY2_828_MONOMER.
- H(+) + ATP + beta-nicotinamide D-ribonucleotide <-> diphosphate(3-) + NAD(+) in the intracellular. ATP:nicotinamide-nucleotide adenylyltransferase (EC 2.7.7.1, 2.7.7.18), encoded by nadD.
- H(+) + NADP(+) + ADP <-> ATP + NAD(+) in the intracellular. ATP:NAD+ 2'-phosphotransferase (EC 2.7.1.23), encoded by nadK or FBAL_RS16325 or FBAL_RS16330 or FBAL_RS16335 or MetaCyc_GHY2_2737_MONOMER or MetaCyc_GHY2_3031_MONOMER.
- NADPH + NAD(+) <-> NADH(2-) + NADP(+) in the intracellular. NADPH:NAD+ oxidoreductase (EC 1.6.1.1, 1.6.1.2), encoded by FBAL_RS16325 or FBAL_RS16330 or FBAL_RS16335 or nadK or MetaCyc_GHY2_3322_MONOMER or MetaCyc_GHY2_3324_MONOMER.
- H2O + NADP(+) <-> NAD(+) + phosphate in the intracellular. NADP+ 2'-phosphohydrolase (EC 3.1.3.-), no gene assigned.
- H(+) + diphosphate(3-) + AMP + NAD(+) <-> NH4(+) + ATP + deamido-NAD(2-) in the intracellular. deamido-NAD+:ammonia ligase (AMP-forming) (EC 6.3.1.5, 6.3.5.1), encoded by FBAL_RS04090 or MetaCyc_GHY2_828_MONOMER.
- H(+) + nicotinate beta-D-ribonucleotide + ATP <-> diphosphate(3-) + deamido-NAD(2-) in the intracellular. ATP:nicotinamide-nucleotide adenylyltransferase (EC 2.7.7.1, 2.7.7.18), encoded by nadD or MetaCyc_GHY2_860_MONOMER.
- 2 H(+) + 5-phosphoribosyl diphosphate + quinolinate(2-) <-> diphosphate(3-) + CO(2) + nicotinate beta-D-ribonucleotide in the intracellular. Nicotinate-nucleotide:pyrophosphate phosphoribosyltransferase (carboxylating) (EC 2.4.2.19), encoded by nadC or MetaCyc_GHY2_384_MONOMER.
- nicotinate beta-D-ribonucleotide + H2O <-> beta-D-ribosylnicotinate + phosphate in the intracellular. Nicotinate D-ribonucleotide phosphohydrolase (EC 3.1.3.5), encoded by yfbR or surE or yfbR.
- H(+) + nicotinate + alpha-D-ribose 1-phosphate(2-) <-> beta-D-ribosylnicotinate + phosphate in the intracellular. Nicotinate D-ribonucleoside:orthophosphate ribosyltransferase (EC 2.4.2.1), encoded by deoD or deoD.
- H(+) + nicotinate + 5-phosphoribosyl diphosphate <-> diphosphate(3-) + nicotinate beta-D-ribonucleotide in the intracellular. Nicotinate D-ribonucleotide:diphosphate phosphoribosyltransferase (EC 2.4.2.11), no gene assigned.
- H2O + beta-nicotinamide D-ribonucleotide <-> NH4(+) + nicotinate beta-D-ribonucleotide in the intracellular. Nicotinamide-D-ribonucleotide amidohydrolase (EC 3.5.1.42), encoded by MetaCyc_GHY2_326_MONOMER.
- H2O + nicotinamide <-> NH4(+) + nicotinate in the intracellular. Nicotinamide amidohydrolase (EC 3.5.1.19), no gene assigned.
- H2O + NAD(+) <-> H(+) + nicotinamide + ADP-D-ribose in the intracellular. NAD nucleosidase, mitochondrial (EC 3.2.2.5, 3.2.2.6, 3.5.1.-), no gene assigned.
- H(+) + nicotinamide + alpha-D-ribose 1-phosphate(2-) <-> beta-nicotinamide D-riboside + phosphate in the intracellular. N-Ribosylnicotinamide:orthophosphate ribosyltransferase (EC 2.4.2.1), encoded by deoD or deoD.
- H2O + beta-nicotinamide D-ribonucleotide <-> beta-nicotinamide D-riboside + phosphate in the intracellular. Nicotinamide ribonucleotide phosphohydrolase (EC 3.1.3.5), encoded by yfbR or surE or yfbR or MetaCyc_GHY2_744_MONOMER or MetaCyc_GHY2_888_MONOMER or MetaCyc_GHY2_2462_MONOMER.
- H2O + beta-nicotinamide D-ribonucleotide <-> H(+) + nicotinamide + D-ribose 5-phosphate in the intracellular. Nicotinamide D-ribonucleotide phosphoribohydrolase (EC 3.2.2.14), no gene assigned.
- H2O + NAD(+) <-> 2 H(+) + AMP + beta-nicotinamide D-ribonucleotide in the intracellular. NAD+ phosphohydrolase (EC 3.6.1.22, 3.6.1.9, 6.5.1.2), no gene assigned.
- Iminoaspartate + glycerone phosphate <-> 2 H2O + quinolinate(2-) + phosphate in the intracellular. glycerone phosphate:iminosuccinate alkyltransferase (cyclizing) (EC 2.5.1.72), encoded by nadA or MetaCyc_GHY2_2427_MONOMER.

Genes: nadB, MetaCyc_GHY2_757_MONOMER, nadA, MetaCyc_GHY2_2427_MONOMER, nadC, MetaCyc_GHY2_384_MONOMER, yfbR, surE, deoD, nadD, MetaCyc_GHY2_860_MONOMER, FBAL_RS04090, MetaCyc_GHY2_828_MONOMER, MetaCyc_GHY2_744_MONOMER, MetaCyc_GHY2_888_MONOMER, MetaCyc_GHY2_2462_MONOMER, nadK, FBAL_RS16325, FBAL_RS16330, FBAL_RS16335, MetaCyc_GHY2_2737_MONOMER, MetaCyc_GHY2_3031_MONOMER, MetaCyc_GHY2_3322_MONOMER, MetaCyc_GHY2_3324_MONOMER, MetaCyc_GHY2_326_MONOMER